One subsystem of P. pastoris model iMT1026 v3 (edkerk/pcSecYeastSpecies), a genome-scale metabolic model of Komagataella phaffii GS115: 17 reactions and 27 genes.

1. D-phenylalanine reversible transport via proton symport
   H+ [extracellular] + D-Phenylalanine [extracellular] <-> H+ [cytoplasm] + D-Phenylalanine [cytoplasm]

2. 2-Dehydro-3-deoxy-D-arabino-heptonate7-phohsphate mitochondrial transport via diffusion
   2-Dehydro-3-deoxy-D-arabino-heptonate 7-phosphate [cytoplasm] <-> 2-Dehydro-3-deoxy-D-arabino-heptonate 7-phosphate [mitochondrion]

3. 2-oxoadipate transport out of mitochondria via diffusion
   2-Oxoadipate [mitochondrion] -> 2-Oxoadipate [cytoplasm]

4. ADP/ATP transporter, mitochondrial
   ADP [cytoplasm] + ATP [mitochondrion] -> ATP [cytoplasm] + ADP [mitochondrion]
   Genes: PAS_chr4_0210

5. pyridoxamine 5'-phosphate oxidase, EC 1.4.3.5
   H2O + Oxygen + Pyridoxamine 5'-phosphate -> Ammonium + Pyridoxal 5'-phosphate + H2O2  (cytoplasm)
   Genes: PAS_chr1-1_0448

6. sphinganine phosphate lyase, EC 4.1.2.27
   Sphinganine 1-phosphate -> Ethanolamine phosphate + Hexadecanal  (cytoplasm)
   Genes: PAS_chr4_0598

7. Glycerol dehydrogenase (NADP-dependent), EC 1.1.1.156
   NADP + Glycerol -> H+ + NADPH + Dihydroxyacetone  (cytoplasm)
   Genes: PAS_chr1-1_0360

8. phosphatidylserine synthase, yeast-specific, mitochondrial
   L-Serine + CDP-diacylglycerol -> H+ + CMP + phosphatidylserine, yeast-specific  (mitochondrion)
   Genes: PAS_chr1-1_0420

9. phosphatidylserine decarboxylase, yeast-specific, mitochondrial, EC 4.1.1.65
   H+ + phosphatidylserine, yeast-specific -> CO2 + phosphatidylethanolamine, yeast-specific  (mitochondrion)
   Genes: PAS_chr1-4_0019

10. ATP synthase, mitochondrial, EC 3.6.3.14
   Phosphate [mitochondrion] + ADP [mitochondrion] + 4 H+ [mitochondrial membrane] -> H2O [mitochondrion] + 3 H+ [mitochondrion] + ATP [mitochondrion]
   Genes: PAS_chr3_0576 and PAS_chr3_0460 and PAS_chr1-4_0465 and PAS_chr3_0819 and PAS_chr2-2_0165 and PAS_chr1-1_0315 and PAS_chr1-1_0191 and PAS_chr1-4_0445 and PAS_chr2-1_0751 and PAS_chr3_0059 and PAS_chr4_0892 and PAS_chr2-2_0119 and PAS_chr1-1_0484 and PAS_chr1-4_0445 and PAS_chr2-1_0612

11. Lyso-phosphatidylcholine acyltransferase acyltransferase, yeast-specific, EC 2.3.1.23
   Average acyl-CoA + 1-Acyl-sn-glycerol-3-phosphocholine, yeast-specific -> CoA + Phosphatidylcholine, yeast-specific  (cytoplasm)
   Genes: PAS_chr3_0271

12. CDP-Diacylglycerol synthetase, yeast-specific, EC 2.7.7.41
   H+ + CTP + Phosphatidate, yeast-specific <-> Diphosphate + CDP-diacylglycerol  (cytoplasm)
   Genes: PAS_chr2-2_0044

13. phosphatidylserine synthase, yeast-specific, EC 2.7.8.8
   L-Serine + CDP-diacylglycerol -> H+ + CMP + phosphatidylserine, yeast-specific  (cytoplasm)
   Genes: PAS_chr1-1_0420

14. phosphatidylserine decarboxylase, yeast-specific, Golgi, EC 4.1.1.65
   H+ + phosphatidylserine, yeast-specific -> CO2 + phosphatidylethanolamine, yeast-specific  (Golgi)
   Genes: PAS_chr3_1127

15. UDP-glucose:ergosterol glucosyltransferase, EC 2.4.1.173
   UDP-glucose + Ergosterol -> H+ + UDP + ergosterol 3-beta-D-glucoside  (cytoplasm)
   Genes: PAS_chr4_0167

16. Acyl-CoA:zymosterol acyltransferase, yeast-specific, EC 2.3.1.26
   Average acyl-CoA + zymosterol -> CoA + zymosterol ester, yeast-specific  (cytoplasm)
   Genes: PAS_chr3_0467

17. zymosterol ester hydrolase, yeast-specific, EC 3.1.1.13
   H2O + zymosterol ester, yeast-specific -> H+ + Average fatty acid + zymosterol  (cytoplasm)
   Genes: PAS_chr3_0252 or PAS_chr2-1_0409

Genes: PAS_chr4_0210, PAS_chr1-1_0448, PAS_chr4_0598, PAS_chr1-1_0360, PAS_chr1-1_0420, PAS_chr3_0576, PAS_chr3_0460, PAS_chr1-4_0465, PAS_chr3_0819, PAS_chr2-2_0165, PAS_chr1-1_0315, PAS_chr1-1_0191, PAS_chr1-4_0445, PAS_chr2-1_0751, PAS_chr3_0059, PAS_chr4_0892, PAS_chr2-2_0119, PAS_chr1-1_0484, PAS_chr2-1_0612, PAS_chr3_0271, PAS_chr3_0467, PAS_chr3_0252, PAS_chr2-1_0409, PAS_chr2-2_0044, PAS_chr3_1127, PAS_chr1-4_0019, PAS_chr4_0167

Subsystem: Quinone Biosynthesis